One subsystem of iSSON_1240 (pascalaldo/bigg_models_data), a genome-scale metabolic model of an organism or community that the file does not name: 8 reactions and 9 genes.
The model file names no subsystems; reactions are grouped by the subsystem or pathway that their identifiers have in BiGG, VMH, KEGG or MetaCyc, so a group may be only a fragment of its pathway.

1. Isocitrate lyase, EC 4.1.3.1
   Isocitrate -> Glyoxylate + Succinate  (cytosol)
   Genes: SSON_4187

2. malate synthase, EC 2.3.3.9
   Acetyl-CoA + Glyoxylate + H2O -> CoA + H+ + L-Malate  (cytosol)
   Genes: SSON_4186

3. malic enzyme (NAD), EC 1.1.1.38, 1.1.1.39
   L-Malate + NAD+ -> CO2 + NADH + Pyruvate  (cytosol)
   Genes: SSON_1645

4. malic enzyme (NADP), EC 1.1.1.40
   L-Malate + NADP+ -> CO2 + NADPH + Pyruvate  (cytosol)
   Genes: SSON_2543

5. inorganic diphosphatase, EC 3.6.1.1
   H2O + Diphosphate -> H+ + 2 Phosphate  (cytosol)
   Genes: SSON_2892 or SSON_4408 or SSON_2584

6. inorganic triphosphatase, EC 3.6.1.25
   H2O + Inorganic triphosphate -> H+ + Phosphate + Diphosphate  (cytosol)
   Genes: SSON_2584 or SSON_2892

7. phosphoenolpyruvate carboxylase, EC 4.1.1.31
   CO2 + H2O + Phosphoenolpyruvate -> H+ + Oxaloacetate + Phosphate  (cytosol)
   Genes: SSON_4129

8. phosphoenolpyruvate carboxykinase, EC 4.1.1.49
   ATP + Oxaloacetate -> ADP + CO2 + Phosphoenolpyruvate  (cytosol)
   Genes: SSON_3534

Subsystem: Anaplerotic Reactions